SRR9206443.asm1 (Gibbons-Lab/2021_microbiome_course_data): Transport, Outer Membrane
Organism: an organism or community that the file does not name
40 reactions and 7 genes.
The model file names no subsystems; reactions are grouped by the subsystem or pathway that their identifiers have in BiGG, VMH, KEGG or MetaCyc, so a group may be only a fragment of its pathway.

- 1,4-alpha-D-glucan [extracellular space] -> 1,4-alpha-D-glucan [periplasm]. 1,4-alpha-D-glucan transport via diffusion (extracellular to periplasm) irreversible (EC 2.4.1.161), no gene assigned.
- 2,5-diketo-D-gluconate [extracellular space] <-> 2,5-diketo-D-gluconate [periplasm]. 2 5 diketo D gluconate transport via diffusion  extracellular to periplasm, no gene assigned.
- 2-Dehydro-D-gluconate [extracellular space] <-> 2-Dehydro-D-gluconate [periplasm]. Ketogluconate transport via diffusion  extracellular to periplasm, no gene assigned.
- 4 Oxopentanoate [extracellular space] <-> 4 Oxopentanoate [periplasm]. 4 Oxopentanoate transport via diffusion, no gene assigned.
- Ampicillin [extracellular space] <-> Ampicillin [periplasm]. Ampicilin transport  extracellular, no gene assigned.
- L-Carnosine [extracellular space] <-> L-Carnosine [periplasm]. L Carnosine transport via diffusion  extracellular to periplasm, no gene assigned.
- Chloramphenicol [periplasm] + H+ [periplasm] -> Chloramphenicol [extracellular space] + H+ [cytosol]. Chloramphenicol transport via TolC system, encoded by k141_115_8 or (k141_107_43 and k141_18_74) or (k141_107_42 and k141_107_43 and k141_18_74).
- Carbon monoxide [extracellular space] <-> Carbon monoxide [periplasm]. Co transport via diffusion (extracellular to periplasm), spontaneous (no gene).
- Doxorubicin [periplasm] + H+ [periplasm] -> Doxorubicin [extracellular space] + H+ [cytosol]. Doxorubicin transport via TolC system, encoded by k141_107_43 and k141_18_74.
- Fe(III)dicitrate [extracellular space] + H+ [periplasm] -> Fe(III)dicitrate [periplasm] + H+ [cytosol]. Ferric-dicitrate transport via ton system (extracellular), encoded by k141_158_43.
- Fe-enterobactin [extracellular space] + H+ [periplasm] -> Fe-enterobactin [periplasm] + H+ [cytosol]. Fe-enterobactin transport via ton system (extracellular), encoded by k141_158_36.
- Fusidic acid [periplasm] + H+ [periplasm] -> Fusidic acid [extracellular space] + H+ [cytosol]. Fusidic acid transport via TolC system, encoded by k141_107_43 and k141_18_74.
- Bicarbonate [extracellular space] <-> Bicarbonate [periplasm]. Bicarbonate transport via diffusion (extracellular to periplasm), no gene assigned.
- Heptanoate [extracellular space] -> Heptanoate [periplasm]. Heptanoate transport via diffusion  extracellular to periplasm, no gene assigned.
- Maltose [extracellular space] -> Maltose [periplasm]. MaltoseMaltotriose transport via diffusion (extracellular to periplasm) irreversible, no gene assigned.
- M-Xylene [extracellular space] <-> M-Xylene [periplasm]. M xylene  outer membrane porin transport, no gene assigned.
- Nitrogen [extracellular space] <-> Nitrogen [periplasm]. Nitrogen exchange, diffusion (extra-organism to periplasm), no gene assigned.
- 10 Phenyldecanoic acid [extracellular space] -> 10 Phenyldecanoic acid [periplasm]. 1  Phenyldecanoic acid transport via diffusion  extracellular to periplasm, no gene assigned.
- 7 Phenylheptanoic acid [extracellular space] -> 7 Phenylheptanoic acid [periplasm]. 7 Phenylheptanoic acid transport via diffusion  extracellular to periplasm, no gene assigned.
- 6 Phenylhexanoic acid [extracellular space] -> 6 Phenylhexanoic acid [periplasm]. 6 Phenylhexanoic transport via diffusion  extracellular to periplasm, no gene assigned.
- 9 Phenylnonanoic acid [extracellular space] -> 9 Phenylnonanoic acid [periplasm]. 9 Phenylnonanoic acid transport via diffusion  extracellular to periplasm, no gene assigned.
- 8 Phenyloctanoic acid [extracellular space] -> 8 Phenyloctanoic acid [periplasm]. 8 Phenyloctanoic acid transport via diffusion  extracellular to periplasm, no gene assigned.
- 5 phenylvaleric acid [extracellular space] -> 5 phenylvaleric acid [periplasm]. 5 Phenylvaleric acid transport via diffusion  extracellular to periplasm, no gene assigned.
- Pentanoate [extracellular space] <-> Pentanoate [periplasm]. Pentanoate transport via diffusion (extracellular to periplasm), no gene assigned.
- P-methyltoluene [extracellular space] <-> P-methyltoluene [periplasm]. P xylene  outer membrane porin transport, no gene assigned.
- 3 Hydroxy 10 phenyldecanoic acid [periplasm] <-> 3 Hydroxy 10 phenyldecanoic acid [extracellular space]. R 3 Hydroxyphenyl acid transport diffusion C100  extracellularperiplasm, no gene assigned.
- 3 Hydroxy 5 phenylpentanoic acic [periplasm] <-> 3 Hydroxy 5 phenylpentanoic acic [extracellular space]. R 3 Hydroxyphenyl acid transport diffusion C50  extracellularperiplasm, no gene assigned.
- 3 Hydroxy 6 phenylhexanoic acid [periplasm] <-> 3 Hydroxy 6 phenylhexanoic acid [extracellular space]. R 3 Hydroxyphenyl acid transport diffusion C60  extracellularperiplasm, no gene assigned.
- 3 Hydroxy 7 phenylheptanoic acid [periplasm] <-> 3 Hydroxy 7 phenylheptanoic acid [extracellular space]. R 3 Hydroxyphenyl acid transport diffusion C70  extracellularperiplasm, no gene assigned.
- 3 Hydroxy 8 phenyloctanoic acid [periplasm] <-> 3 Hydroxy 8 phenyloctanoic acid [extracellular space]. R 3 Hydroxyphenyl acid transport diffusion C80  extracellularperiplasm, no gene assigned.
- 3 Hydroxy 9 phenylnonanoic acid [periplasm] <-> 3 Hydroxy 9 phenylnonanoic acid [extracellular space]. R 3 Hydroxyphenyl acid transport diffusion C90  extracellularperiplasm, no gene assigned.
- H+ [periplasm] + Salmochelin-S4-Fe-III [extracellular space] -> H+ [cytosol] + Salmochelin-S4-Fe-III [periplasm]. Salmochelin S4 Fe III transport via ton system extracellular, encoded by k141_158_43.
- H+ [periplasm] + Siroheme [extracellular space] -> H+ [cytosol] + Siroheme [periplasm]. Siroheme ton dependend transport system  extracellular to periplasm, encoded by k141_93_79.
- 2 4 6 Trinitrotoluene [extracellular space] -> 2 4 6 Trinitrotoluene [periplasm]. Trinitrotoluene transport via diffusion  extracellular to periplasm  irreversible, no gene assigned.
- Toluene [extracellular space] <-> Toluene [periplasm]. Toluene  outer membrane porin transport, no gene assigned.
- H+ [periplasm] + Tetracycline [periplasm] -> H+ [cytosol] + Tetracycline [extracellular space]. Tetracycline transport via TolC system, encoded by k141_115_8 or (k141_107_43 and k141_18_74) or (k141_107_42 and k141_107_43 and k141_18_74).
- Novobiocin [extracellular space] <-> Novobiocin [periplasm]. Novobiocin transport via diffusion (extracellular to periplasm), spontaneous (no gene).
- H+ [periplasm] + Novobiocin [periplasm] -> H+ [cytosol] + Novobiocin [extracellular space]. Novobiocin transport via TolC system, encoded by k141_107_43 and k141_18_74.
- Protoheme [periplasm] -> Protoheme [extracellular space]. Protoheme transport irreversible out via diffusion (periplasm to extracellular), no gene assigned.
- H+ [periplasm] + Protoheme [extracellular space] -> H+ [cytosol] + Protoheme [periplasm]. Heme ton dependend transport system  extracellular to periplasm, encoded by k141_93_79.

Genes: k141_115_8, k141_107_43, k141_18_74, k141_107_42, k141_158_43, k141_158_36, k141_93_79